1401064.3 (emmamglass/ProbioticsAndWomensHealth): Pentose phosphate pathway
Organism: Corynebacterium tuscaniense DNF00037
14 reactions and 14 genes.
The model file names no subsystems; reactions are grouped by the subsystem or pathway that their identifiers have in BiGG, VMH, KEGG or MetaCyc, so a group may be only a fragment of its pathway.
The model names genes by KEGG entries, such as pvl:AOB99_08105. These are probably homologs, not this organism's own genes.

- D-Ribose + ATP <-> ribose-5-phosphate + ADP + H+ in the cytosol. Ribokinase (EC 2.7.1.15), encoded by pvl:AOB99_08105 or cuv:CUREI_08720.
- ribose-5-phosphate <-> D-Ribulose5-phosphate in the cytosol. 5-phosphoribose isomerase (EC 5.3.1.6), encoded by csan:E3227_06415.
- 6-Phospho-D-gluconate + NADP <-> D-Ribulose5-phosphate + NADPH + CO2 in the cytosol. Phosphogluconate Dehydrogenase (Decarboxylating) (EC 1.1.1.351, 1.1.1.44), encoded by cuv:CUREI_05980.
- D-Ribulose5-phosphate <-> D-Xylulose5-phosphate in the cytosol. Erythrose-4-Phosphate Epimerase (EC 5.1.3.1), encoded by csan:E3227_09015.
- D-Xylulose5-phosphate + alpha-D-Ribose 5-phosphate <-> Glyceraldehyde3-phosphate + Sedoheptulose7-phosphate in the cytosol. Transketolase (EC 2.2.1.1), encoded by cgv:CGLAU_06675.
- Sedoheptulose7-phosphate + Glyceraldehyde3-phosphate <-> D-fructose-6-phosphate + D-Erythrose4-phosphate in the cytosol. Transaldolase (EC 2.2.1.2), encoded by cgv:CGLAU_06680.
- D-Xylulose5-phosphate + D-Erythrose4-phosphate <-> Glyceraldehyde3-phosphate + 6-O-phosphonato-beta-D-fructofuranose in the cytosol. D-Fructose 6-phosphate:D-glyceraldehyde-3-phosphate glycolaldehyde transferase (EC 2.2.1.1), encoded by cgv:CGLAU_06675.
- deoxyribose-5-phosphate <-> Acetaldehyde + Glyceraldehyde3-phosphate in the cytosol. 2-Deoxy-D-Ribose-5-Phosphate Acetaldehyde-Lyase (D-Glyceraldehyde-3-Phosphate-Forming) (EC 4.1.2.4), encoded by csan:E3227_02895.
- ATP + ribose-5-phosphate <-> AMP + H+ + PRPP in the cytosol. 5-phosphoribose pyrophosphorylase (EC 2.7.6.1), encoded by cuv:CUREI_04070.
- deoxyribose-5-phosphate + ADP + H+ <-> Thyminose + ATP in the cytosol. Deoxyribokinase (EC 2.7.1.15), encoded by pvl:AOB99_08105 or cuv:CUREI_08720.
- Ribose 1-phosphate <-> alpha-D-Ribose 5-phosphate in the cytosol. Phosphoglucomutase (EC 5.4.2.2, 5.4.2.7), encoded by salx:SALLE_v1c03860 or cgv:CGLAU_10290.
- NADP + beta-D-Glucose 6-phosphate <-> NADPH + H+ + 6-phospho-D-glucono-1-5-lactone in the cytosol. 6-phosphoglucose dehydrogenase (EC 1.1.1.49), encoded by csan:E3227_09095.
- 6-phospho-D-glucono-1-5-lactone + H2O <-> H+ + 6-Phospho-D-gluconate in the cytosol. 6-Phosphogluconolactonase (EC 3.1.1.31), encoded by ccj:UL81_06275.
- ATP + Glycerate <-> ADP + H+ + 2-Phospho-D-glycerate in the cytosol. ATP:(R)-glycerate 2-phosphotransferase (EC 2.7.1.-, 2.7.1.165, 2.7.1.31), encoded by cii:CIMIT_07865.